Arginine and proline metabolism in Enterococcus faecium UAA1484
Subsystem of AGORA2 Enterococcus faecium UAA1484, a genome-scale metabolic model of Enterococcus faecium UAA1484, version 2.01. It holds 12 reactions and 14 genes.

reaction | equation | compartment | EC | gene rule | PMID
5DOAN: 5-deoxyadenosine nuclosidase | 5-Deoxyadenosine + H2O → 5-deoxyribose + Adenine | cytosol | - | - | -
ARGDA: Arginine deiminase | L-arginine + H2O → L-citrulline + Ammonium | cytosol | 3.5.3.6 | UA7_RS08395 | -
CBMKr: Carbamate kinase | ATP + CO2 + Ammonium ⇌ ADP + Carbamoyl phosphate + 2 H+ | cytosol | 2.7.2.2 | UA7_RS08385 | -
EHGLAT: L-Erythro-4-Hydroxyglutamate:2-Oxoglutarate Aminotransferase | 2-Oxoglutarate + erythro-4-hydroxy-L-glutamate(1-) → 4-hydroxy-2-oxoglutarate(2-) + L-glutamate | cytosol | 2.6.1.1 | UA7_RS09290 or UA7_RS13505 or UA7_RS10085 | -
DDPGA: 2-dehydro-3-deoxy-phosphogluconate aldolase | 4-hydroxy-2-oxoglutarate(2-) ⇌ glyoxylate + Pyruvate | cytosol | 4.1.2.14 | UA7_RS01150 and (UA7_RS05275 or UA7_RS01150) | -
GLU5K: glutamate 5-kinase | ATP + L-glutamate → ADP + L-Glutamate 5-phosphate | cytosol | 2.7.2.11 | 1158555.3.801.peg | -
G5SDr: Glutamate-5-semialdehyde dehydrogenase, reversible | L-Glutamate 5-phosphate + H+ + NADPH ⇌ L-Glutamate 5-semialdehyde + NADP+ + phosphate | cytosol | 1.2.1.41 | 1158555.3.800.peg | -
ORNTAC: ornithine transacetylase | N(2)-acetyl-L-ornithine + L-glutamate ⇌ N-acetyl-L-glutamate(2-) + Ornithine | cytosol | 2.3.1.35 | 1158555.3.2228_17.peg | -
ORNCD: ornithine cyclodeaminase | Ornithine → Ammonium + L-proline | cytosol | 4.3.1.12 | 1158555.3.2247.peg or 1158555.3.683.peg | -
P5CRyr: L-ProlineNADP+ 5-oxidoreductase | NADP+ + L-proline ⇌ 1-Pyrroline-5-carboxylate + 2 H+ + NADPH | cytosol | 1.5.1.2 | UA7_RS10765 | -
PRO1x: L-ProlineNAD+ 5-Oxidoreductase | NAD+ + L-proline → 1-Pyrroline-5-carboxylate + 2 H+ + NADH | cytosol | 1.5.1.2, 1.5.99.8 | UA7_RS10765 | -
MTAN: methylthioadenosine nucleosidase | 5-Methylthioadenosine + H2O → 5-Methylthio-D-ribose + Adenine | cytosol | 3.2.2.16 | UA7_RS13565 and UA7_RS13565 | -

Genes: UA7_RS08395, UA7_RS08385, UA7_RS01150, UA7_RS05275, UA7_RS09290, UA7_RS13505, UA7_RS10085, 1158555.3.800.peg, 1158555.3.801.peg, UA7_RS13565, 1158555.3.2247.peg, 1158555.3.683.peg, 1158555.3.2228_17.peg, UA7_RS10765